Phenylalanine, tyrosine and tryptophan biosynthesis in Sphingomonas sp. Leaf357
Subsystem of Sphingomonas_sp__Leaf357_SEED_model (roschlec/phdproject), a genome-scale metabolic model of Sphingomonas sp. Leaf357. It holds 18 reactions and 18 genes.
The model file names no subsystems; reactions are grouped by the subsystem or pathway that their identifiers have in BiGG, VMH, KEGG or MetaCyc, so a group may be only a fragment of its pathway.

reaction | equation | compartment | EC | gene rule | PMID
ATP:shikimate 3-phosphotransferase | ATP + Shikimate <-> ADP + H+ + 3-phosphoshikimate | cytosol_0 | 2.7.1.71 | fig|1736350.4.peg.2220 | -
Phosphoenolpyruvate 3 phosphoshikimate 5 O 1 carboxyvinyl transferase | Phosphoenolpyruvate + 3-phosphoshikimate <-> Phosphate + 5-O--1-Carboxyvinyl-3-phosphoshikimate | cytosol_0 | 2.5.1.19 | fig|1736350.4.peg.2799 | -
5 O 1 Carboxyvinyl 3 phosphoshikimate phosphate lyase chorismate forming | 5-O--1-Carboxyvinyl-3-phosphoshikimate -> Phosphate + Chorismate | cytosol_0 | 4.2.3.5 | fig|1736350.4.peg.1261 | -
Chorismate pyruvate-lyase (amino-accepting) | L-Glutamine + Chorismate -> Pyruvate + L-Glutamate + H+ + Anthranilate | cytosol_0 | 4.1.3.27 | fig|1736350.4.peg.2112 and fig|1736350.4.peg.2110 | -
N 5 Phospho D ribosylanthranilate pyrophosphate phosphoribosyl transferase | Anthranilate + PRPP -> PPi + H+ + N-5-phosphoribosyl-anthranilate | cytosol_0 | 2.4.2.18 | fig|1736350.4.peg.2109 | -
N-(5-Phospho-beta-D-ribosyl)anthranilate ketol-isomerase | N-5-phosphoribosyl-anthranilate <-> 1-(2-carboxyphenylamino)-1-deoxyribulose 5-phosphate | cytosol_0 | 5.3.1.24 | fig|1736350.4.peg.2174 | -
1 2 Carboxyphenylamino 1 deoxy D ribulose 5 phosphate carboxy lyasecyclizing | H+ + 1-(2-carboxyphenylamino)-1-deoxyribulose 5-phosphate -> H2O + CO2 + Indoleglycerol phosphate | cytosol_0 | 4.1.1.48 | fig|1736350.4.peg.2108 | -
1S 2R 1 C indol 3 ylglycerol 3 phosphate D glyceraldehyde 3 phosphate lyase | Indoleglycerol phosphate <-> Glyceraldehyde3-phosphate + indol | cytosol_0 | 4.1.2.8, 4.2.1.20 | (fig|1736350.4.peg.2173 and fig|1736350.4.peg.2172) or fig|1736350.4.peg.2238 | -
L serine hydro lyase adding indole L tryptophan forming | L-Serine + indol -> H2O + L-Tryptophan | cytosol_0 | 4.2.1.122, 4.2.1.20 | (fig|1736350.4.peg.2173 and fig|1736350.4.peg.2172) or fig|1736350.4.peg.2238 | -
chorismate pyruvate lyase amino accepting anthranilate forming | NH3 + Chorismate -> H2O + Pyruvate + H+ + Anthranilate | cytosol_0 | 4.1.3.27 | fig|1736350.4.peg.2110 and fig|1736350.4.peg.2112 | -
Shikimate NADP 3 oxidoreductase | NADP + Shikimate <-> NADPH + H+ + 3-Dehydroshikimate | cytosol_0 | 1.1.1.25, 1.1.1.282 | fig|1736350.4.peg.3314 | -
L arogenate 2 oxoglutarate aminotransferase | Oxaloacetate + Pretyrosine <-> L-Aspartate + Prephenate | cytosol_0 | 2.6.1.57, 2.6.1.78 | fig|1736350.4.peg.471 | -
Prephenate:NAD+ oxidoreductase(decarboxylating) | NAD + Prephenate -> NADH + CO2 + p-hydroxyphenylpyruvate | cytosol_0 | 1.3.1.12 | fig|1736350.4.peg.470 | -
Prephenate:NADP+ oxidoreductase(decarboxylating) | NADP + Prephenate -> NADPH + CO2 + p-hydroxyphenylpyruvate | cytosol_0 | 1.3.1.13 | fig|1736350.4.peg.470 | -
prephenate hydro lyase decarboxylating phenylpyruvate forming | H+ + Prephenate -> H2O + CO2 + Phenylpyruvate | cytosol_0 | 4.2.1.51, 4.2.1.91 | fig|1736350.4.peg.1248 | -
Phosphoenolpyruvate D erythrose 4 phosphate C 1 carboxyvinyltransferase phosphate hydrolysing 2 carboxy 2 oxoethyl forming | H2O + Phosphoenolpyruvate + D-Erythrose4-phosphate -> Phosphate + DAHP | cytosol_0 | 2.5.1.54, 4.1.2.15 | fig|1736350.4.peg.2927 and unknown genes | -
2 Dehydro 3 deoxy D arabino heptonate 7 phosphate phosphate lyase cyclyzing | DAHP -> Phosphate + 5-Dehydroquinate | cytosol_0 | 4.2.3.4 | fig|1736350.4.peg.2219 | -
3-Dehydroquinate hydro-lyase | 5-Dehydroquinate -> H2O + 3-Dehydroshikimate | cytosol_0 | 4.2.1.10 | fig|1736350.4.peg.2728 | -